PEP-dependent transporter in an organism or community that the file does not name
Subsystem of SRR9220458.asm1 (Gibbons-Lab/2021_microbiome_course_data), a genome-scale metabolic model of an organism or community that the file does not name. It holds 4 reactions and 5 genes.
The model file names no subsystems; reactions are grouped by the subsystem or pathway that their identifiers have in BiGG, VMH, KEGG or MetaCyc, so a group may be only a fragment of its pathway.

1. CELLBpts_2
   Cellobiose [extracellular space] + 2 H+ [cytosol] + Phosphoenolpyruvate [cytosol] => Cellobiose 6 phosphate C12H21O14P [cytosol] + Pyruvate [cytosol]

2. GLCADpts
   Alpha D-glucose [extracellular space] + Phosphoenolpyruvate [cytosol] => Alpha-D-glucose 6 phosphate [cytosol] + Pyruvate [cytosol]
   Genes: k141_159_33 or k141_72_19

3. D-sorbitol transport via PEP:Pyr PTS (SBTpts)
   Phosphoenolpyruvate [cytosol] + D-Sorbitol [extracellular space] => Pyruvate [cytosol] + D-Sorbitol 6-phosphate [cytosol]
   Genes: k141_413_17 and k141_638_4

4. TGTpts
   Phosphoenolpyruvate [cytosol] + Tagatose [extracellular space] => Pyruvate [cytosol] + D-Tagatose 6-phosphate [cytosol]
   Genes: k141_90_36